One subsystem of ecModel_batch (SysBioChalmers/EnzymeConstrained_humanModels), a genome-scale metabolic model of Homo sapiens: 6 reactions and 4 genes.
The model file names no subsystems; reactions are grouped by the subsystem or pathway that their identifiers have in BiGG, VMH, KEGG or MetaCyc, so a group may be only a fragment of its pathway.

reaction | equation | compartment | EC | gene rule | PMID
DTDP Diphosphohydrolase (arm) | H2O + dTDP => pmet_r0494 | extracellular | - | ENTPD1 or ENTPD3 or ENTPD8 | -
DTTP Nucleotidohydrolase (arm) | H2O + dTTP => pmet_r0497 | extracellular | - | ENTPD1 or ENTPD3 or ENTPD8 | -
DTDP Diphosphohydrolase (reversible) (arm) | H+ + Pi + dTMP => pmet_r0494_REV | extracellular | - | ENTPD1 or ENTPD3 or ENTPD8 | -
DTTP Nucleotidohydrolase (reversible) (arm) | H+ + Pi + dTDP => pmet_r0497_REV | extracellular | - | ENTPD1 or ENTPD3 or ENTPD8 | -
2-Deoxyguanosine 5-Triphosphate Pyrophosphohydrolase (No1) | H2O + dGTP + 4.2735e-07 prot_Q9BY32 => H+ + PPi + dGMP | extracellular | - | ITPA | -
2-Deoxyguanosine 5-Triphosphate Pyrophosphohydrolase (reversible) (No1) | H+ + PPi + dGMP + 4.2735e-07 prot_Q9BY32 => H2O + dGTP | extracellular | - | ITPA | -

Genes: ITPA, ENTPD1, ENTPD3, ENTPD8

Subsystem: Pyrimidine catabolism